Exchange/demand reaction in Streptococcus pneumoniae NP141
Subsystem of AGORA2 Streptococcus pneumoniae NP141, a genome-scale metabolic model of Streptococcus pneumoniae NP141, version 2.01. It holds 149 reactions and 109 genes.

reaction | equation | compartment | EC | gene rule | PMID
Demand for ATP, Cytosolic | ATP + H2O -> ADP + H+ + phosphate | cytosol | - | - | -
DNA replication | -> DNA replication | cytosol | - | CN74_RS09000 and CN74_RS06485 and CN74_RS09580 and CN74_RS05365 and CN74_RS10190 and CN74_RS05580 and unknown gene and CN74_RS11030 and CN74_RS05495 and CN74_RS09785 and CN74_RS09660 and CN74_RS08655 and CN74_RS11155 and CN74_RS09765 and CN74_RS11755 and unknown gene and CN74_RS06700 and CN74_RS13455 and CN74_RS08600 and CN74_RS13450 and CN74_RS08590 and CN74_RS08805 and CN74_RS11760 | -
Protein biosynthesis | -> Protein biosynthesis | cytosol | - | CN74_RS04185 and CN74_RS08150 and CN74_RS10780 and CN74_RS10625 and CN74_RS12910 and CN74_RS04125 and CN74_RS04545 and CN74_RS04130 and CN74_RS05755 and CN74_RS05725 and CN74_RS04175 and CN74_RS10185 and CN74_RS13500 and CN74_RS04120 and CN74_RS04160 and CN74_RS10645 and CN74_RS04145 and CN74_RS04190 and CN74_RS09740 and CN74_RS04150 and CN74_RS13245 and CN74_RS12855 and CN74_RS09730 and CN74_RS04540 and CN74_RS04165 and CN74_RS08015 and CN74_RS05855 and CN74_RS04235 and CN74_RS12365 and CN74_RS08040 and CN74_RS04245 and CN74_RS04110 and CN74_RS04135 and CN74_RS04200 and CN74_RS06430 and unknown gene and CN74_RS04230 and CN74_RS04420 and CN74_RS08030 and CN74_RS04180 and CN74_RS10195 and CN74_RS04415 and CN74_RS11150 and CN74_RS08035 and CN74_RS07490 and CN74_RS12795 and CN74_RS06655 and CN74_RS05850 and CN74_RS04155 and unknown gene and CN74_RS04170 and CN74_RS07445 and CN74_RS06435 and CN74_RS07270 and CN74_RS04140 and CN74_RS04225 and CN74_RS04105 and CN74_RS04115 and CN74_RS04205 and CN74_RS13300 and CN74_RS07500 and CN74_RS09135 and CN74_RS06925 and CN74_RS12575 and CN74_RS12720 and CN74_RS09140 and (CN74_RS09200 or CN74_RS03200 or CN74_RS12915) and CN74_RS06130 and CN74_RS07560 and CN74_RS13370 and CN74_RS04195 and CN74_RS08510 and CN74_RS05995 and CN74_RS04340 and CN74_RS06585 and CN74_RS12620 and CN74_RS03570 | -
RNA transcription | -> RNA transcription | cytosol | - | CN74_RS09585 and CN74_RS04240 and CN74_RS07640 and unknown gene and CN74_RS12195 and CN74_RS05395 and CN74_RS12200 and CN74_RS04865 and CN74_RS10265 and CN74_RS06635 and CN74_RS05500 and unknown gene and CN74_RS05400 | -
Boundary reactions, cytosol, leaves the system: 5-deoxyribose; 5-Methylthio-D-ribose; Hydroquinone; Sodium; Ubiquinol-8; teichuronic acid (GlcA + GalNac, 45 repeating unit).
Boundary reactions, cytosol, both ways: 4,5-dihydroxy-2,3-pentanedione; Produced biomass; Peptidoglycan polymer (n-1 subunits).
Boundary reactions, extracellular space, both ways: meso-2,6-Diaminoheptanedioate; 4-Aminobenzoate; 4-Amino-5-hydroxymethyl-2-methylpyrimidine; Tyr-194 of apo-glycogenin protein (primer for glycogen synthesis); Acetate; Acetaldehyde; N-acetyl-D-glucosamine; N-acetylneuraminate; Adenine; Adenosylcobalamin; L-alanine; L-alanyl-L-aspartate; L-alanyl-L-glutamine; L-alanyl-L-glutamate; L-alanylglycine; L-alanyl-L-histidine; L-alanyl-L-leucine; L-alanyl-L-threonine; L-arabinose; Arbutin; L-arginine; L-asparagine; L-aspartate; Biotin; calcium(2+); Cadmium; cellobiose; L-cysteinylglycine; Chloride; Carbon dioxide; Co2+; Cu2+; L-cysteine; Gemcitabine; 2,2-Difluorodeoxyuridine; Ethanol; formaldehyde; Fe2+; Fe3+; Folate; Formate; D-Fructose; D-Galactose; galactitol; D-Glucosamine; D-glucose; D-glucuronate; L-glutamine; L-glutamate; Glycine; Glycyl-L-asparagine; Glycyl-L-aspartate; glycine betaine; Glycerol; Gly-Cys; Glycyl-L-glutamine; Glycyl-L-glutamate; glycogen, structure 2 (glycogenin-1,6-{7[1,4-Glc], 4[1,4-Glc]}); glycogen, structure 4 (glycogenin-1,6-{2[1,4-Glc], [1,4-Glc]}); glycogen, structure 5 (glycogenin-2[1,4-Glc]); Glycylleucine; Glycyl-L-methionine; Glycylphenylalanine; Glycylproline; Glycyl-L-tyrosine; proton; Water; Hydrogen sulfide; hyaluronan; hyaluronan degradation product 1; hyaluronan biosynthesis, precursor 1; Hg2+; L-histidine; L-isoleucine; Chicory inulin; potassium; Kestose (2 fru, 1 glc inulin-type fructo-oligosaccharide); Kestopentaose (4 fru, 1 glc inulin-type fructo-oligosaccharide); Kestotetraose (3 fru, 1 glc inulin-type fructo-oligosaccharide); L-lactate; Lactulose; Lactose; L-leucine; Maltose; Maltohexaose; maltotriose; D-Mannose; mannotriose (beta-1,4); D-Methionine; L-methionine; L-methionyl-L-alanine; L-methionine-R-sulfoxide; L-Methionine Sulfoxide; magnesium; Mn2+; D-Mannitol; Menaquinone 7; Sodium; Nicotinate; Nicotinamide; Ammonium; NMN; Nitrate; O2; Ornithine; Lead; L-phenylalanine; Protoheme; hydrogenphosphate; (R)-Pantothenate; L-proline; Putrescine; Pyridoxine; Ubiquinone-8; Raffinose; Riboflavin; Salicin; D-glucitol; sulfate; Spermidine; Stachyose; Succinate; Sucrose; Thiamin; L-threonine; trimethylamine; Trimethylamine N-oxide; Trehalose; L-tryptophan; L-tyrosine; uracil; Urea; L-valine; Xanthine; aldehydo-D-xylose; Zinc.